AGORA2 Bacillus cereus AH820: Unassigned
Organism: Bacillus cereus AH820
5 reactions and 15 genes.

reaction | equation | compartment | EC | gene rule | PMID
Propanoate:CoA ligase (AMP-forming) irreversible | ATP + H+ + Propionate -> Propinol adenylate + Diphosphate | cytosol | - | BCAH820_RS23785 | -
Propinol Adenylate:Coa Ligase (AMP-Forming) Ec:6.2.1.17 Ec:6.2.1.1 | Propinol adenylate + CoA <-> AMP + H+ + Propanoyl-CoA | cytosol | 6.2.1.17 | BCAH820_RS23785 | -
ATP:(R)-Glycerate 3-Phosphotransferase Ec:2.7.1.31 | ATP + D-glycerate -> 3-Phospho-D-glycerate + ADP + H+ | cytosol | 2.7.1.31 | BCAH820_RS07330 or BCAH820_RS13415 or BCAH820_RS13705 or BCAH820_RS01595 or BCAH820_RS01720 or BCAH820_RS11105 or BCAH820_RS14705 or BCAH820_RS00880 or WP_000869553.1 or BCAH820_RS01945 or BCAH820_RS11235 or BCAH820_RS13665 or BCAH820_RS12265 | -
Isocitrate:NADP+ Oxidoreductase (Decarboxylating) Ec:1.1.1.42 | Isocitrate + NADP+ <-> oxalatosuccinate(3-) + H+ + NADPH | cytosol | 1.1.1.42 | BCAH820_RS23425 | -
Oxalosuccinate:NADP+ Oxidoreductase (Decarboxylating) Ec:1.1.1.42 | oxalatosuccinate(3-) + H+ -> 2-Oxoglutarate + CO2 | cytosol | 1.1.1.42 | BCAH820_RS23425 | -

Genes: BCAH820_RS23425, BCAH820_RS23785, BCAH820_RS07330, BCAH820_RS13415, BCAH820_RS13705, BCAH820_RS01595, BCAH820_RS01720, BCAH820_RS11105, BCAH820_RS14705, BCAH820_RS00880, WP_000869553.1, BCAH820_RS01945, BCAH820_RS11235, BCAH820_RS13665, BCAH820_RS12265